Path2Models BMID000000140224: Selenocompound metabolism
Organism: Polynucleobacter necessarius subsp. asymbioticus (strain DSM 18221 / CIP 109841 / QLW-P1DMWA-1)
6 reactions and 8 genes.
The model assigns no subsystems; reactions are grouped by the KEGG pathway of their KEGG reaction, so a group may be only a fragment of its pathway. Arrows are two-way because the pipeline did not curate directions.

- 2 H(+) + 3 H2O + 3 NADP(+) + hydrogen selenide <-> 5 H(+) + selenous acid + 3 NADPH in the intracellular. Hydrogen selenide:NADP+ oxidoreductase (EC 1.8.1.2, 1.8.1.9), encoded by PNUC_RS02005 or trxB.
- H2O + ATP + hydrogen selenide <-> H(+) + selenophosphate + AMP + phosphate in the intracellular. ATP:selenide, water phosphotransferase (EC 2.7.9.3), encoded by selD.
- 2 H(+) + selenic acid + ATP <-> 2 H(+) + diphosphate(3-) + adenosine 5'-phosphoselenate in the intracellular. ATP:selenate adenylyltransferase (EC 2.7.7.4), encoded by cysD or PNUC_RS07755.
- diphosphate(3-) + AMP + Sem-tRNA(Met) <-> L-selenomethionine + ATP + tRNA(Met) in the intracellular. Selenomethionine:tRNAMet ligase (AMP-forming) (EC 6.1.1.10), encoded by metG.
- 5 H(+) + L-selenomethionine + tetrahydropteroyltri-L-glutamate(4-) <-> 5 H(+) + selenohomocysteine + 5-methyltetrahydropteroyltri-L-glutamate(4-) in the intracellular. 5-methyltetrahydropteroyltri-L-glutamate:L-selenohomocysteine Se-methyltransferase (EC 2.1.1.13, 2.1.1.14), encoded by metH or PNUC_RS10255.
- 2 H2O + 2 NADP(+) + methylselenol <-> 2 H(+) + Methylselenic acid + 2 NADPH in the intracellular. methaneselenol:NADP+ oxidoreductase (EC 1.8.1.9), encoded by PNUC_RS02005 or trxB.

Genes: PNUC_RS02005, trxB, selD, metG, cysD, PNUC_RS07755, metH, PNUC_RS10255